Fatty acid oxidation in Lactobacillus buchneri ATCC 11577
Subsystem of AGORA2 Lactobacillus buchneri ATCC 11577, a genome-scale metabolic model of Lactobacillus buchneri ATCC 11577, version 2.01. It holds 8 reactions and 4 genes.
Reactions are grouped by the subsystem they have in other AGORA2 strains.

1. acetyl-CoA C-acyltransferase (butanoyl-CoA) (r) (ACACT2r), EC 2.3.1.16
   Acetyl-CoA + Butanoyl-CoA <=> 3-Oxohexanoyl-CoA + Coenzyme A  (cytoplasm)
   Genes: 525318.3.peg.2 or 525318.3.peg.2
   MetaNetX MNXR343

2. acetyl-CoA C-acyltransferase (hexanoyl-CoA) (r) (ACACT3r), EC 2.3.1.16
   Acetyl-CoA + Hexanoyl-CoA (n-C6:0CoA) <=> 3-Oxooctanoyl-CoA + Coenzyme A  (cytoplasm)
   Genes: 525318.3.peg.2
   MetaNetX MNXR344

3. acetyl-CoA C-acyltransferase (octanoyl-CoA) (r) (ACACT4r), EC 2.3.1.16
   Acetyl-CoA + Octanoyl-CoA (n-C8:0CoA) <=> 3-Oxodecanoyl-CoA + Coenzyme A  (cytoplasm)
   Genes: 525318.3.peg.2
   MetaNetX MNXR345

4. acetyl-CoA C-acyltransferase (decanoyl-CoA) (r) (ACACT5r), EC 2.3.1.16
   Acetyl-CoA + Decanoyl-CoA (n-C10:0CoA) <=> 3-Oxododecanoyl-CoA + Coenzyme A  (cytoplasm)
   Genes: 525318.3.peg.2
   MetaNetX MNXR346

5. acetyl-CoA C-acyltransferase (dodecanoyl-CoA) (r) (ACACT6r), EC 2.3.1.16
   Acetyl-CoA + Dodecanoyl-CoA (n-C12:0CoA) <=> 3-Oxotetradecanoyl-CoA + Coenzyme A  (cytoplasm)
   Genes: 525318.3.peg.2
   MetaNetX MNXR347

6. acetyl-CoA C-acyltransferase (tetradecanoyl-CoA) (r) (ACACT7r), EC 2.3.1.16
   Acetyl-CoA + Tetradecanoyl-CoA (n-C14:0CoA) <=> 3-oxopalmitoyl-CoA(4-) + Coenzyme A  (cytoplasm)
   Genes: 525318.3.peg.2
   MetaNetX MNXR348

7. Acetyl Coenzyme A Acp Transacylase (ACOATA), EC 2.3.1.38
   acyl carrier protein + Acetyl-CoA <=> Acetyl-ACP + Coenzyme A  (cytoplasm)
   Genes: 525318.3.peg.1363 and 525318.3.peg.1367
   MetaNetX MNXR35617

8. Malonyl Coenzyme A-Acp Transacylase (MCOATA), EC 2.3.1.85
   acyl carrier protein + Malonyl-CoA <=> Coenzyme A + Malonyl-[acyl-carrier protein]  (cytoplasm)
   Genes: 525318.3.peg.1365
   MetaNetX MNXR35619

Genes: 525318.3.peg.2, 525318.3.peg.1363, 525318.3.peg.1367, 525318.3.peg.1365